AGORA2 Enterococcus faecium UAA825: genome-scale metabolic model of Enterococcus faecium UAA825 (version 2.01)
AGORA2 reconstructs the metabolism of human-associated microbes: drafts from KBase/ModelSEED refined with the DEMETER pipeline (Heinken et al. 2023, PMID 36658342).

The model has 1076 reactions, 953 metabolites and 743 genes. Metabolites by compartment: cytosol 803, extracellular space 150.

Subsystems (reactions, genes):
- Exchange/demand reaction: 163, 112
- Transport, extracellular: 158, 179
- Glycerophospholipid metabolism: 112, 21
- Fatty acid synthesis: 101, 6
- Cell wall biosynthesis: 57, 26
- Nucleotide interconversion: 57, 31
- Glycolysis/gluconeogenesis: 29, 43
- Pentose phosphate pathway: 24, 22
- Pyrimidine synthesis: 22, 17
- Ubiquinone and other terpenoid-quinone biosynthesis: 19, 2
- Pyruvate metabolism: 18, 20
- Peptide metabolism: 18, 3
- Arginine and proline metabolism: 12, 13
- Methionine and cysteine metabolism: 12, 19
- Terpenoid backbone biosynthesis: 12, 5
- Phenylalanine metabolism: 12, 15
- Pentose and glucuronate interconversions: 11, 13
- Aminosugar metabolism: 11, 10
- Purine synthesis: 11, 12
- Folate metabolism: 11, 12
- Fructose and mannose metabolism: 11, 10
- Galactose metabolism: 10, 11
- NAD metabolism: 10, 8
- CoA synthesis: 9, 10
- Starch and sucrose metabolism: 9, 10
- Glycine, serine, alanine, and threonine metabolism: 8, 8
- Lysine metabolism: 7, 6
- Purine catabolism: 7, 6
- Valine, leucine, and isoleucine metabolism: 7, 4
- Plant polysaccharide degradation: 7, 3
- Pyrimidine catabolism: 7, 6
- Citric acid cycle: 7, 6
- Vitamin B12 metabolism: 6, 0
- Alanine and aspartate metabolism: 6, 8
- Reactions with no subsystem: 6, 6
- Tyrosine metabolism: 5, 9
- Glutamate metabolism: 5, 5
- Squalene and cholesterol synthesis: 5, 5
- Thiamine metabolism: 5, 6
- Propanoate metabolism: 4, 4
- Nucleotide salvage pathway: 4, 4
- Glutathione metabolism: 4, 5
- Drug metabolism: 4, 2
- Cholesterol metabolism: 4, 4
- Vitamin B6 metabolism: 4, 5
- Vitamin B2 metabolism: 4, 5
- Bile acid metabolism: 4, 3
- Glyoxylate and dicarboxylate metabolism: 3, 2
- Inositol phosphate metabolism: 3, 1
- ROS detoxification: 3, 3
- Benzoate degradation: 2, 2
- Butanoate metabolism: 2, 1
- Fatty acid oxidation: 2, 4
- Nucleotide sugar metabolism: 2, 3
- Urea cycle: 2, 1
- Others: 2, 5
- Phosphonate and phosphinate metabolism: 1, 1
- Ascorbate and aldarate metabolism: 1, 1
- Biotin metabolism: 1, 3
- Heme synthesis: 1, 1
- Heparan sulfate degradation: 1, 2
- tRNA Charging: 1, 1
- Miscellaneous: 1, 0
- Histidine metabolism: 1, 2
- Selenoamino acid metabolism: 1, 1
- Biosynthesis of siderophore group nonribosomal peptides: 1, 2
- Aminophosphonate metabolism: 1, 2
- Oxidative phosphorylation: 1, 1
- Lipoate metabolism: 1, 1
- Lipopolysaccharide biosynthesis: 1, 1
- Sulfur metabolism: 1, 2
- Unassigned: 1, 3